succinate to chytochrome c oxidase via cytochrome c6 in Roseicyclus elongatus
Subsystem of Roseibacterium-elongatum (paromita98/RECONSTRUCTION-OF-GENOME-SCALE-METABOLIC-MODEL), a genome-scale metabolic model of Roseicyclus elongatus. It holds 7 reactions and 8 genes.

- 4 H+ + O2 + 4 Cytochrome c2+ → 2 H2O + 4 Cytochrome c3+ in the cytosol. Ferrocytochrome-c:oxygen oxidoreductase (EC 1.9.3.1), encoded by (NZ_CP004372_1_2002897_2001473 or NZ_CP004372_1_2678209_2676494 or NZ_CP004372_1_619699_618104) and NZ_CP004372_1_59273_58467 and (NZ_CP004372_1_618086_617367 or NZ_CP004372_1_61981_61094).
- Fumarate + Menaquinol 8 → Succinate + Menaquinone 8 in the cytosol. fumarate reductase (EC 1.3.5.1), encoded by NZ_CP004372_1_1661608_1660919.
- Succinate + Ubiquinone-8 → Fumarate + Ubiquinol-8 in the cytosol. fumarate reductase complex (i.e. FRD, involved in anaerobic respiration, repressed in aerobic respiration) (EC 1.3.5.1), encoded by NZ_CP004372_1_1661608_1660919 or NZ_CP004372_1_1663525_1661729.
- Fumarate + 2-Demethylmenaquinol 8 → Succinate + 2-Demethylmenaquinone 8 in the cytosol. fumarate reductase (EC 1.3.5.1), encoded by NZ_CP004372_1_1661608_1660919.
- Succinate + Ubiquinone-6 → Fumarate + Ubiquinol-6 in the cytosol. Succinic dehydrogenase (EC 1.3.5.1), encoded by NZ_CP004372_1_1661608_1660919 or NZ_CP004372_1_1663525_1661729.
- Fumarate [cytosol] + mql7 [extracellular space] ⇌ Succinate [cytosol] + Menaquinone 7 [extracellular space]. succinate dehydrogenase (menaquinol 7:0 proton) (EC 1.3.5.1), encoded by NZ_CP004372_1_1661608_1660919.
- Fumarate [cytosol] + methymenaquinol 7 [extracellular space] → Succinate [cytosol] + methylmenaquinone 7 [extracellular space]. succinate dehydrogenase (methylmenaquinol 7: 0proton) (EC 1.3.5.1), encoded by NZ_CP004372_1_1661608_1660919.